ML_bin_26_pep (JianfengLiu1/Biohydrogen_GEMs_iMeta): Murein Biosynthesis
Organism: an organism or community that the file does not name
7 reactions and 5 genes.
The model file names no subsystems; reactions are grouped by the subsystem or pathway that their identifiers have in BiGG, VMH, KEGG or MetaCyc, so a group may be only a fragment of its pathway.

reaction | equation | compartment | EC | gene rule | PMID
Murein D,D-carboxypeptidase (murein5p3p) (periplasm) | H2O + Two linked disacharide pentapeptide and tripeptide murein units (uncrosslinked, middle of chain) => D-Alanine + Two linked disacharide tetrapeptide and tripeptide murein units (uncrosslinked, middle of chain) | periplasm | 3.4.16.4 | ML_bin_26_GM000647 | -
Murein polymerizing transglycosylase | 2 Undecaprenyl-diphospho-N-acetylmuramoyl-(N-acetylglucosamine)-L-ala-D-glu-meso-2,6-diaminopimeloyl-D-ala-D-ala [cytosol] => 2 H+ [cytosol] + Two linked disacharide pentapeptide murein units (uncrosslinked, middle of chain) [periplasm] + 2 Undecaprenyl diphosphate [cytosol] | several | - | ML_bin_26_GM000442 or ML_bin_26_GM001855 or (ML_bin_26_GM000438 and ML_bin_26_GM001855) | -
Murein crosslinking transpeptidase 1A:(A2pm->D-ala) (periplasm) | Two linked disacharide pentapeptide murein units (uncrosslinked, middle of chain) => D-Alanine + Two disacharide linked murein units, pentapeptide crosslinked tetrapeptide (A2pm->D-ala) (middle of chain) | periplasm | - | ML_bin_26_GM001578 | -
Murein D,D-carboxypeptidase (murein5px4p) (periplasm) | H2O + Two disacharide linked murein units, pentapeptide crosslinked tetrapeptide (A2pm->D-ala) (middle of chain) => D-Alanine + Two disacharide linked murein units, tetrapeptide corsslinked tetrapeptide (A2pm->D-ala) (middle of chain) | periplasm | 3.4.16.4 | ML_bin_26_GM000647 | -
Murein crosslinking transpeptidase 1B:(A2pm->A2pm) (periplasm) | Two linked disacharide pentapeptide murein units (uncrosslinked, middle of chain) => D-Alanyl-D-alanine + Two disacharide linked murein units, pentapeptide corsslinked tripeptide (A2pm->A2pm) (middle of chain) | periplasm | - | ML_bin_26_GM001578 | -
Murein D,D-carboxypeptidase (murein5p5p) (periplasm) | H2O + Two linked disacharide pentapeptide murein units (uncrosslinked, middle of chain) => D-Alanine + Two linked disacharide pentapeptide and tetrapeptide murein units (uncrosslinked, middle of chain) | periplasm | 3.4.16.4 | ML_bin_26_GM000647 | -
Murein D,D-carboxypeptidase (murein5p4p) (periplasm) | H2O + Two linked disacharide pentapeptide and tetrapeptide murein units (uncrosslinked, middle of chain) => D-Alanine + Two linked disacharide tetrapeptide murein units (uncrosslinked, middle of chain) | periplasm | 3.4.16.4 | ML_bin_26_GM000647 | -